One subsystem of iHsaEC21 (MSBIDynamics/HMPV-Host-VBOF), a genome-scale metabolic model of an organism or community that the file does not name: 8 reactions and 6 genes.
The model file names no subsystems; reactions are grouped by the subsystem or pathway that their identifiers have in BiGG, VMH, KEGG or MetaCyc, so a group may be only a fragment of its pathway.

reaction | equation | compartment | EC | gene rule | PMID
RXN-4941 | D-myo-inositol 1,3,4,5,6-pentakisphosphate + ATP <-> a diphospho-1D-myo-inositol tetrakisphosphate + ADP | CCO-CYTOSOL | 2.7.1.- | IPMK or IP6K3 or IP6K1 or HISPPD2A or HISPPD1 or IP6K2 | -
RXN-10972 | phytate + ATP <-> 1D-myo-inositol 1-diphosphate 2,3,4,5,6-pentakisphosphate + ADP | CCO-CYTOSOL | 2.7.4.24 | IP6K3 or IP6K1 or HISPPD2A or HISPPD1 or IP6K2 | -
RXN-10974 | 1D-myo-inositol 1-diphosphate 2,3,4,5,6-pentakisphosphate + ATP <-> 1D-myo-inositol 1,5-bis(diphosphate) 2,3,4,6-tetrakisphosphate + ADP | CCO-CYTOSOL | 2.7.4.21, 2.7.4.24 | IP6K1 or IP6K3 or IP6K2 or HISPPD2A or HISPPD1 | -
2.7.4.24-RXN | 1D-myoinositol 5-diphosphate 1,2,3,4,6-pentakisphosphate + ATP <-> 1D-myo-inositol 1,5-bis(diphosphate) 2,3,4,6-tetrakisphosphate + ADP | CCO-CYTOSOL | 2.7.4.24 | HISPPD2A or HISPPD1 | -
RXN-10971 | phytate + ATP + H+ <-> 1D-myo-inositol 3-diphosphate 1,2,4,5,6-pentakisphosphate + ADP | CCO-CYTOSOL | 2.7.4.21 | IP6K3 or IP6K1 or HISPPD2A or HISPPD1 or IP6K2 | -
RXN-10973 | 1D-myo-inositol 3-diphosphate 1,2,4,5,6-pentakisphosphate + ATP <-> 3,5-bisdiphosphoinositol-1D-myo-inositol 2,3,4,6-tetrakisphosphate + ADP + H+ | CCO-CYTOSOL | 2.7.4.24 | IP6K1 or IP6K3 or IP6K2 or HISPPD2A or HISPPD1 | -
RXN-10979 | 1D-myoinositol 5-diphosphate 1,2,3,4,6-pentakisphosphate + ATP <-> 3,5-bisdiphosphoinositol-1D-myo-inositol 2,3,4,6-tetrakisphosphate + ADP | CCO-CYTOSOL | 2.7.4.24 | HISPPD2A or HISPPD1 | -
2.7.1.152-RXN | phytate + ATP <-> 1D-myoinositol 5-diphosphate 1,2,3,4,6-pentakisphosphate + ADP | CCO-CYTOSOL | 2.7.4.21 | IP6K1 or HISPPD2A or HISPPD1 or IP6K2 or IP6K3 | -

Subsystem: inositol diphosphates biosynthesis